Pentose phosphate pathway - Enterobacter sp. HK169
KEGG pathway enhk00030
Organism: Enterobacter sp. HK169 (Prokaryotes > Bacteria > Enterobacteria > Enterobacter)
Projected from a reference pathway through KEGG orthologs, so not all of it need apply to this organism.
Only part of this genome's gene assignments is listed here.
Class: Metabolism > Carbohydrate metabolism

The pentose phosphate pathway is a process of glucose turnover that produces NADPH as reducing equivalents and pentoses as essential parts of nucleotides. There are two different phases in the pathway. One is irreversible oxidative phase in which glucose-6P is converted to ribulose-5P by oxidative decarboxylation, and NADPH is generated. The other is reversible non-oxidative phase in which phosphorylated sugars are interconverted to generate xylulose-5P, ribulose-5P, and ribose-5P. Phosphoribosyl pyrophosphate (PRPP) formed from ribose-5P is an activated compound used in the biosynthesis of histidine and purine/pyrimidine nucleotides. This pathway map also shows the Entner-Doudoroff pathway where 6-P-gluconate is dehydrated and then cleaved into pyruvate and glyceraldehyde-3P.

Pentose phosphate pathway, oxidative phase, glucose-6P => ribulose-5P (module M00006, complete in this genome)
Step 1: beta-D-Glucose 6-phosphate => D-Glucono-1,5-lactone 6-phosphate. beta-D-Glucose 6-phosphate + NADP+ <=> D-Glucono-1,5-lactone 6-phosphate + NADPH + H+ (R02736, EC 1.1.1.363, 1.1.1.49). Catalysed by glucose-6-phosphate 1-dehydrogenase: zwf (EnteroDNA1_01093). Alternatively: beta-D-Glucose 6-phosphate + NAD+ <=> D-Glucono-1,5-lactone 6-phosphate + NADH + H+ (R10907, EC 1.1.1.363). Catalysed by glucose-6-phosphate 1-dehydrogenase: zwf.
Step 2: D-Glucono-1,5-lactone 6-phosphate => 6-Phospho-D-gluconate. D-Glucono-1,5-lactone 6-phosphate + H2O <=> 6-Phospho-D-gluconate (R02035, EC 3.1.1.31). Catalysed by 6-phosphogluconolactonase: pgl_1 (EnteroDNA1_03242), pgl_2 (EnteroDNA1_04052).
Step 3: 6-Phospho-D-gluconate => D-Ribulose 5-phosphate. 6-Phospho-D-gluconate + NADP+ <=> D-Ribulose 5-phosphate + CO2 + NADPH + H+ (R01528, EC 1.1.1.44). Catalysed by 6-phosphogluconate dehydrogenase: gnd (EnteroDNA1_01283). Alternatively: 6-Phospho-D-gluconate + NAD+ <=> D-Ribulose 5-phosphate + CO2 + NADH + H+ (R10221, EC 1.1.1.343). Catalysed by 6-phosphogluconate dehydrogenase: gnd.

Entner-Doudoroff pathway, glucose-6P => glyceraldehyde-3P + pyruvate (module M00008, complete in this genome)
Step 1: beta-D-Glucose 6-phosphate => D-Glucono-1,5-lactone 6-phosphate. Reaction R02736 (zwf), as in step 1 of module M00006.
Step 2: D-Glucono-1,5-lactone 6-phosphate => 6-Phospho-D-gluconate. Reaction R02035 (pgl_1, pgl_2), as in step 2 of module M00006.
Step 3: 6-Phospho-D-gluconate => 2-Dehydro-3-deoxy-6-phospho-D-gluconate. 6-Phospho-D-gluconate <=> 2-Dehydro-3-deoxy-6-phospho-D-gluconate + H2O (R02036, EC 4.2.1.12). Catalysed by phosphogluconate dehydratase: edd (EnteroDNA1_01092).
Step 4: 2-Dehydro-3-deoxy-6-phospho-D-gluconate <=> D-Glyceraldehyde 3-phosphate + Pyruvate (R05605, EC 4.1.2.14). Catalysed by 2-dehydro-3-deoxyphosphogluconate aldolase / (4S)-4-hydroxy-2-oxoglutarate aldolase: eda (EnteroDNA1_01091).

Pentose phosphate pathway, non-oxidative phase, fructose-6P => ribose-5P (module M00007, complete in this genome)
Step 1: D-Fructose 6-phosphate + D-Glyceraldehyde 3-phosphate <=> D-Erythrose 4-phosphate + D-Xylulose 5-phosphate (R01067, EC 2.2.1.1). Catalysed by transketolase: tktB (EnteroDNA1_01579).
Step 2: D-Erythrose 4-phosphate + D-Fructose 6-phosphate <=> Sedoheptulose 7-phosphate + D-Glyceraldehyde 3-phosphate. Reaction R08575.
Step 3: Sedoheptulose 7-phosphate + D-Glyceraldehyde 3-phosphate <=> D-Ribose 5-phosphate + D-Xylulose 5-phosphate (R01641, EC 2.2.1.1). Catalysed by transketolase: tktB.
Step 4: D-Xylulose 5-phosphate <=> D-Ribulose 5-phosphate. Reaction R01529.
Step 5: D-Ribulose 5-phosphate <=> D-Ribose 5-phosphate. D-Ribose 5-phosphate <=> D-Ribulose 5-phosphate (R01056, EC 5.3.1.6). Catalysed by ribose 5-phosphate isomerase A: rpiA (EnteroDNA1_02019).

Pentose phosphate pathway (Pentose phosphate cycle) (module M00004, partly present)
Step 1: beta-D-Glucose 6-phosphate => D-Glucono-1,5-lactone 6-phosphate. Reaction R02736 (zwf), as in step 1 of module M00006. Alternatively: Reaction R10907 (zwf), as in step 1 of module M00006.
Step 2: D-Glucono-1,5-lactone 6-phosphate => 6-Phospho-D-gluconate. Reaction R02035 (pgl_1, pgl_2), as in step 2 of module M00006.
Step 3: 6-Phospho-D-gluconate => D-Ribulose 5-phosphate. Reaction R01528 (gnd), as in step 3 of module M00006. Alternatively: Reaction R10221 (gnd), as in step 3 of module M00006.
Step 4: D-Ribulose 5-phosphate <=> D-Xylulose 5-phosphate. Reaction R01529.
Step 5: From the product of step 3: D-Ribulose 5-phosphate <=> D-Ribose 5-phosphate. Reaction R01056 (rpiA), as in step 5 of module M00007.
Step 6: D-Ribose 5-phosphate + D-Xylulose 5-phosphate <=> Sedoheptulose 7-phosphate + D-Glyceraldehyde 3-phosphate. Reaction R01641 (tktB), as in step 3 of module M00007.
Step 7: Sedoheptulose 7-phosphate + D-Glyceraldehyde 3-phosphate <=> D-Erythrose 4-phosphate + D-Fructose 6-phosphate. Reaction R08575.
Step 8: D-Erythrose 4-phosphate + D-Xylulose 5-phosphate <=> D-Fructose 6-phosphate + D-Glyceraldehyde 3-phosphate. Reaction R01067 (tktB), as in step 1 of module M00007.
Step 9: D-Fructose 6-phosphate <=> alpha-D-Glucose 6-phosphate. alpha-D-Glucose 6-phosphate <=> D-Fructose 6-phosphate (R13199, EC 5.3.1.9). Catalysed by glucose-6-phosphate isomerase: pgi (EnteroDNA1_03019).
Step 10: alpha-D-Glucose 6-phosphate <=> beta-D-Glucose 6-phosphate (R02739, EC 5.3.1.9). Catalysed by glucose-6-phosphate isomerase: pgi.

Formaldehyde assimilation, ribulose monophosphate pathway (module M00345, partly present)
Step 1: D-Ribulose 5-phosphate + Formaldehyde <=> D-arabino-Hex-3-ulose 6-phosphate. Reaction R05338.
Step 2: D-arabino-Hex-3-ulose 6-phosphate <=> D-Fructose 6-phosphate. Reaction R05339.
Step 3: D-Fructose 6-phosphate => D-Fructose 1,6-bisphosphate. ATP + D-Fructose 6-phosphate <=> ADP + D-Fructose 1,6-bisphosphate (R00756, EC 2.7.1.11). Catalysed by 6-phosphofructokinase 1: pfkA (EnteroDNA1_02680); 6-phosphofructokinase 2: pfkB (EnteroDNA1_00239).
Step 4: D-Fructose 1,6-bisphosphate <=> D-Glyceraldehyde 3-phosphate. D-Fructose 1,6-bisphosphate <=> Glycerone phosphate + D-Glyceraldehyde 3-phosphate (R01068, EC 4.1.2.13). Catalysed by fructose-bisphosphate aldolase, class II: fbaA_1 (EnteroDNA1_02024), fbaA_2 (EnteroDNA1_03110); fructose-bisphosphate aldolase, class I: fbaB (EnteroDNA1_01334).

Further reactions
D-Ribose 5-phosphate <=> 5-Phospho-alpha-D-ribose 1-diphosphate. ATP + D-Ribose 5-phosphate <=> AMP + 5-Phospho-alpha-D-ribose 1-diphosphate (R01049, EC 2.7.6.1). Catalysed by ribose-phosphate pyrophosphokinase: prs (EnteroDNA1_00974).
2-Dehydro-3-deoxy-D-gluconate => 2-Dehydro-3-deoxy-6-phospho-D-gluconate. ATP + 2-Dehydro-3-deoxy-D-gluconate <=> ADP + 2-Dehydro-3-deoxy-6-phospho-D-gluconate (R01541, EC 2.7.1.45). Catalysed by 2-dehydro-3-deoxygluconokinase: kdgK_2 (EnteroDNA1_02537).
D-Fructose 1,6-bisphosphate => D-Fructose 6-phosphate. D-Fructose 1,6-bisphosphate + H2O <=> D-Fructose 6-phosphate + Orthophosphate (R00762, EC 3.1.3.11). Catalysed by fructose-1,6-bisphosphatase II: glpX (EnteroDNA1_02672); fructose-1,6-bisphosphatase I: fbp (EnteroDNA1_03229).
alpha-D-Glucose 6-phosphate <=> beta-D-Fructose 6-phosphate (R02740, EC 5.3.1.9). Catalysed by glucose-6-phosphate isomerase: pgi.
D-Gluconic acid => 6-Phospho-D-gluconate. ATP + D-Gluconic acid <=> ADP + 6-Phospho-D-gluconate (R01737, EC 2.7.1.12). Catalysed by gluconokinase: gntK (EnteroDNA1_03061).
D-Gluconic acid <=> 2-Keto-D-gluconic acid. D-Gluconic acid + NADP+ <=> 2-Keto-D-gluconic acid + NADPH + H+ (R01739, EC 1.1.1.215). Catalysed by glyoxylate/hydroxypyruvate/2-ketogluconate reductase: ghrB (EnteroDNA1_02952).
D-Ribose <=> D-Ribose 5-phosphate. ATP + D-Ribose <=> ADP + D-Ribose 5-phosphate (R01051, EC 2.7.1.15). Catalysed by ribokinase: rbsK (EnteroDNA1_02740).
alpha-D-Ribose 1-phosphate <=> D-Ribose 5-phosphate (R01057, EC 5.4.2.2, 5.4.2.7). Catalysed by phosphoglucomutase: pgm (EnteroDNA1_03995); phosphopentomutase: deoB (EnteroDNA1_03404).
2-Deoxy-D-ribose 1-phosphate <=> 2-Deoxy-D-ribose 5-phosphate (R02749, EC 5.4.2.7). Catalysed by phosphopentomutase: deoB.
2-Deoxy-D-ribose 5-phosphate <=> D-Glyceraldehyde 3-phosphate. 2-Deoxy-D-ribose 5-phosphate <=> D-Glyceraldehyde 3-phosphate + Acetaldehyde (R01066, EC 4.1.2.4). Catalysed by deoxyribose-phosphate aldolase: deoC (EnteroDNA1_03402).
Deoxyribose <=> 2-Deoxy-D-ribose 5-phosphate. 2-Deoxy-D-ribose 5-phosphate + ADP <=> Deoxyribose + ATP (R02750, EC 2.7.1.15). Catalysed by ribokinase: rbsK.
D-Glucose => D-Glucono-1,5-lactone. D-Glucose + Ubiquinone <=> D-Glucono-1,5-lactone + Ubiquinol (R06620, EC 1.1.5.2). Catalysed by quinoprotein glucose dehydrogenase: gcd (EnteroDNA1_03527).
D-Ribose 1,5-bisphosphate => 5-Phospho-alpha-D-ribose 1-diphosphate. D-Ribose 1,5-bisphosphate + ATP <=> 5-Phospho-alpha-D-ribose 1-diphosphate + ADP (R06836, EC 2.7.4.23). Catalysed by ribose 1,5-bisphosphokinase: phnN (EnteroDNA1_03119).

Modules complete in this genome
PRPP biosynthesis, ribose-5P => PRPP (M00005)
Pentose phosphate pathway, oxidative phase, glucose-6P => ribulose-5P (M00006)
Pentose phosphate pathway, non-oxidative phase, fructose-6P => ribose-5P (M00007)
Entner-Doudoroff pathway, glucose-6P => glyceraldehyde-3P + pyruvate (M00008)
Galacturonate degradation, bacteria, galacturonate => pyruvate + glyceraldehyde-3P (M00631)
